# Nitrogen cycle - Thiomicrolovo subterrani
KEGG pathway tsub01310
Organism: Thiomicrolovo subterrani (Prokaryotes > Bacteria > Campylobacterota > Thiomicrolovo)
Projected from a reference pathway through KEGG orthologs, so not all of it need apply to this organism.
Only part of this genome's gene assignments is listed here.
Class: Pathway map

This map is essentially the same as map00910 Nitrogen metabolism, but an emphasis here is how chemical compounds are transformed as a biogeochemical cycle and how different microorganisms are involved in specific transformation processes represented by KEGG module M numbers. They include: nitrogen fixation of converting atmospheric nitrogen to ammonia by diazotrophs, such as Rhizobium and Klebsiella, nitrification or oxidation of ammonia to nitrite and nitrate by denitrifying bacteria, such as Nitrosospira, denitrification or reduction of nitrate ultimately to molecular nitrogen by denitrifying bacteria, such as Pseudomonas, dissimilatory nitrate reduction from nitrate to ammonia by many bacteria including Enterobacteria, and annamox or anaerobic ammonium oxidation for conversion of nitrite and ammonium ion directly to molecular nitrogen by certain Planctomycetota. In the nitrogen cycle, eukaryotes are involved only in the energy-consuming assimilatory nitrate reduction. More details of organism groups responsible for each transformation step can be viewed from Taxonomy mapping.

## Reactions
- Nitrogen => Ammonia. 16 ATP + Nitrogen + 8 Reduced ferredoxin + 8 H+ + 16 H2O <=> 16 Orthophosphate + 16 ADP + 8 Oxidized ferredoxin + 2 Ammonia + Hydrogen (R05185, EC 1.18.6.1). Catalysed by nitrogenase molybdenum-iron protein alpha chain: nifD (WCX49_08205); nitrogenase iron protein NifH: nifH (WCX49_08215).
- Nitrate => Nitrite. Nitrite + Acceptor + H2O <=> Nitrate + Reduced acceptor (R00798, EC 1.7.99.-). Catalysed by assimilatory nitrate reductase catalytic subunit: WCX49_03640; nitrate reductase (cytochrome): napA (WCX49_09225).
- Nitrate => Nitrite. 2 Ferrocytochrome + Nitrate <=> 2 Ferricytochrome + Nitrite + H2O (R03071, EC 1.9.6.1). Catalysed by nitrate reductase (cytochrome): napA.

## Modules complete in this genome
- Assimilatory nitrate reduction, nitrate => ammonia (M00531)
